Transport, Outer Membrane in Stenotrophomonas maltophilia K279a
Subsystem of EMBL GEMs Stenotrophomonas maltophilia K279a, a genome-scale metabolic model of Stenotrophomonas maltophilia K279a. It holds 21 reactions and 12 genes.
The model file names no subsystems; reactions are grouped by the subsystem or pathway that their identifiers have in BiGG, VMH, KEGG or MetaCyc, so a group may be only a fragment of its pathway.

- 3,4-Dihydroxybenzoate [extracellular space] ⇌ 3,4-Dihydroxybenzoate [periplasm]. 3,4DHBZt2, encoded by K7574_RS19105.
- 3-Oxoadipate [extracellular space] ⇌ 3-Oxoadipate [periplasm]. 3OXOADPt LPAREN ex RPAREN, no gene assigned.
- 4-Hydroxybenzoate [extracellular space] ⇌ 4-Hydroxybenzoate [periplasm]. 4-Hydroxybenzoate transport (extracellular), encoded by K7574_RS08300.
- Arsenate [extracellular space] ⇌ Arsenate [periplasm]. Arsenate transporter (extracellular to periplasm), encoded by K7574_RS08300.
- Benzoate [extracellular space] ⇌ Benzoate [periplasm]. Benzoate transport via diffusion (extracellular to periplasm), encoded by K7574_RS08300.
- Dodecanoate (n-C12:0) [extracellular space] → Dodecanoate (n-C12:0) [periplasm]. Fatty acid (dodecanoate) transport via facilitated irreversible diffusion (extracellular to periplasm), encoded by WP_012478927.1.
- Hexadecanoate (n-C16:0) [extracellular space] → Hexadecanoate (n-C16:0) [periplasm]. Hexadecanoate transport via facilitated irreversible diffusion (extracellular to periplasm), encoded by WP_012478927.1.
- Hexadecenoate (n-C16:1) [extracellular space] → Hexadecenoate (n-C16:1) [periplasm]. Hexadecenoate transport via facilitated irreversible diffusion (extracellular to periplasm), encoded by WP_012478927.1.
- 4-Hydroxyphenylacetate [extracellular space] ⇌ 4-Hydroxyphenylacetate [periplasm]. 4-hydroxyphenylacetate transport via diffusion (extracellular to periplasm), encoded by WP_012481283.1.
- Isobutyrate [extracellular space] ⇌ Isobutyrate [periplasm]. Isobutyrate transport via diffusion (extracellular to periplasm), encoded by K7574_RS08300.
- KDO(2)-lipid IV(A) [periplasm] → KDO(2)-lipid IV(A) [extracellular space]. KDO(2)-lipid IV A transport via vector (periplasm to extracellular), no gene assigned.
- Octadecanoate (n-C18:0) [extracellular space] → Octadecanoate (n-C18:0) [periplasm]. Octadecanoate transport via facilitated irreversible diffusion (extracellular to periplasm), encoded by WP_012478927.1.
- Octadecenoate (n-C18:1) [extracellular space] → Octadecenoate (n-C18:1) [periplasm]. Octadecenoate (n-C18:1) transport via facilitated irreversible diffusion (extracellular to periplasm), encoded by WP_012478927.1.
- H+ [periplasm] + Salmochelin-S4-Fe-III [extracellular space] → H+ [cytosol] + Salmochelin-S4-Fe-III [periplasm]. Salmochelin S4 Fe III transport via ton system extracellular, encoded by (K7574_RS00050 and WP_012479564.1 and WP_012481134.1 and WP_044571442.1) or (K7574_RS00050 and WP_012481134.1 and WP_044570913.1 and WP_044571442.1).
- Toluene [extracellular space] ⇌ Toluene [periplasm]. Toluene  outer membrane porin transport, encoded by K7574_RS08300.
- Tetradecanoate (n-C14:0) [extracellular space] → Tetradecanoate (n-C14:0) [periplasm]. Tetradecanoate transport via facilitated irreversible diffusion (extracellular to periplasm), encoded by WP_012478927.1.
- Tetradecenoate (n-C14:1) [extracellular space] → Tetradecenoate (n-C14:1) [periplasm]. Tetradecenoate transport via facilitated irreversible diffusion (extracellular to periplasm), encoded by WP_012478927.1.
- Novobiocin [extracellular space] ⇌ Novobiocin [periplasm]. Novobiocin transport via diffusion (extracellular to periplasm), spontaneous (no gene).
- H+ [periplasm] + Novobiocin [periplasm] → H+ [cytosol] + Novobiocin [extracellular space]. Novobiocin transport via TolC system, encoded by K7574_RS17260 and smeE and WP_012481299.1.
- Rifampin [extracellular space] ⇌ Rifampin [periplasm]. Rifampin transport via diffusion (extracellular to periplasm), spontaneous (no gene).
- H+ [periplasm] + Rifampin [periplasm] → H+ [cytosol] + Rifampin [extracellular space]. Rifampin transport via TolC system, encoded by K7574_RS17260 and smeE and WP_012481299.1.